Path2Models BMID000000140767: Polycyclic aromatic hydrocarbon degradation
Organism: Methylobacterium radiotolerans (strain ATCC 27329 / DSM 1819 / JCM 2831)
7 reactions and 3 genes.
The model assigns no subsystems; reactions are grouped by the KEGG pathway of their KEGG reaction, so a group may be only a fragment of its pathway. Arrows are two-way because the pipeline did not curate directions.

1. Protocatechuate:oxygen 3,4-oxidoreductase (decyclizing), EC 1.13.11.3
   2 H(+) + 3-carboxy-cis,cis-muconate(3-) <-> 3,4-dihydroxybenzoate + dioxygen  (intracellular)

2. salicylate,NADH:oxygen oxidoreductase (1-hydroxylating, decarboxylating), EC 1.14.13.1
   2 H(+) + NADH(2-) + salicylate + dioxygen <-> CO(2) + catechol + H2O + NAD(+)  (intracellular)
   Genes: MRAD2831_RS34930 [Mrad2831_0588]

3. 1-hydroxy-2-naphthoate,NADH:oxygen oxidoreductase (2-hydroxylating, decarboxylating), EC 1.14.13.1, 1.14.13.135
   2 H(+) + NADH(2-) + 1-hydroxy-2-naphthoate + dioxygen <-> CO(2) + H2O + NAD(+) + naphthalene-1,2-diol  (intracellular)
   Genes: MRAD2831_RS34930 [Mrad2831_0588]

4. phenanthrene 9,10-monooxygenase, EC 1.14.13.-
   H2O + 9,10-epoxy-9,10-dihydrophenanthrene + NAD(+) <-> H(+) + NADH(2-) + phenanthrene + dioxygen  (intracellular)
   Genes: MRAD2831_RS60945 [Mrad2831_5868]

5. R05655, EC 1.14.13.-
   H2O + 1-phenanthrol + NAD(+) <-> H(+) + NADH(2-) + phenanthrene + dioxygen  (intracellular)
   Genes: MRAD2831_RS60945 [Mrad2831_5868]

6. phenanthrene 1,2-monooxygenase, EC 1.14.13.-
   H2O + 1,2-epoxy-1,2-dihydrophenanthrene + NAD(+) <-> H(+) + NADH(2-) + phenanthrene + dioxygen  (intracellular)
   Genes: MRAD2831_RS60945 [Mrad2831_5868]

7. R07687, EC 1.14.-.-
   2 H(+) + dioxygen + acene + 2 e(-) <-> Anthracene-9,10-dihydrodiol  (intracellular)
   Genes: MRAD2831_RS51225 [Mrad2831_3880]

Genes: MRAD2831_RS34930, MRAD2831_RS60945, MRAD2831_RS51225